One subsystem of AGORA2 Parabacteroides sp D26, a genome-scale metabolic model of Parabacteroides sp D26, version 2.01: 9 reactions and 15 genes.
Reactions are grouped by the subsystem they have in other AGORA2 strains.

- L-alanine + H2O + NAD+ <=> H+ + NADH + Ammonium + Pyruvate in the cytoplasm. Alanine dehydrogenase (EC 1.4.1.1), encoded by HMPREF1000_RS18775 or HMPREF1000_RS10090.
- L-alanine <=> D-alanine in the cytoplasm. Alanine Racemase (EC 5.1.1.1), encoded by HMPREF1000_RS02520.
- 2 D-alanine + ATP => ADP + D-Alanyl-D-alanine + H+ + phosphate in the cytoplasm. D-alanine--D-alanine ligase (EC 6.3.2.4), no gene assigned.
- L-aspartate + ATP + L-citrulline => AMP + N(omega)-(L-Arginino)succinate + H+ + Diphosphate in the cytoplasm. Argininosuccinate Synthase (EC 6.3.4.5), encoded by HMPREF1000_RS16935.
- N(omega)-(L-Arginino)succinate <=> L-arginine + Fumarate in the cytoplasm. Argininosuccinate Lyase (EC 4.3.2.1), encoded by HMPREF1000_RS14235.
- L-aspartate + ATP + L-glutamine + H2O => AMP + L-asparagine + L-glutamate + H+ + Diphosphate in the cytoplasm. Asparagine Synthase (Glutamine-Hydrolysing) (EC 6.3.5.4), encoded by HMPREF1000_RS13565.
- 2-Oxoglutarate + L-aspartate <=> L-glutamate + Oxaloacetate in the cytoplasm. Aspartate Transaminase (EC 2.6.1.1), encoded by HMPREF1000_RS06110 or HMPREF1000_RS06555 or HMPREF1000_RS08200 or HMPREF1000_RS05410 or HMPREF1000_RS06390 or HMPREF1000_RS03150 or HMPREF1000_RS06300.
- L-aspartate + ATP + Ammonium => AMP + L-asparagine + H+ + Diphosphate in the cytoplasm. asparagine synthetase (EC 6.3.1.1), encoded by HMPREF1000_RS14360.
- L-aspartate => Fumarate + Ammonium in the cytoplasm. L-aspartase (EC 4.3.1.1), encoded by HMPREF1000_RS20715.

Genes: HMPREF1000_RS18775, HMPREF1000_RS10090, HMPREF1000_RS02520, HMPREF1000_RS14235, HMPREF1000_RS16935, HMPREF1000_RS13565, HMPREF1000_RS14360, HMPREF1000_RS20715, HMPREF1000_RS06110, HMPREF1000_RS06555, HMPREF1000_RS08200, HMPREF1000_RS05410, HMPREF1000_RS06390, HMPREF1000_RS03150, HMPREF1000_RS06300

Subsystem: Alanine and aspartate metabolism